# De Novo Triacylglycerol Biosynthesis TG(20:2(11Z,14Z)/22:5(4Z,7Z,10Z,13Z,16Z)/22:6(4Z,7Z,10Z,13Z,16Z,19Z)) (SMP0076578, PW077594)

Organism: Bos taurus
Category: Metabolic
Propagated by homology from PW035709

## Summary
A triglyceride (TG, triacylglycerol, TAG, or triacylglyceride) is an ester derived from glycerol and three fatty acids. Triglycerides are the main constituents of body fat in humans and other animals, as well as vegetable fat. They are also present in the blood to enable the bidirectional transference of adipose fat and blood glucose from the liver, and are a major component of human skin oils (Wikipedia). De novo biosynthesis of triglycerides is also known as the phosphatidic acid pathway, and it is mainly associated with the liver and adipose tissue. All membrane-localized enzymes are coloured dark green in the image. First, dihydroxyacetone phosphate (or glycerone phosphate) from glycolysis is used by the cytosolic enzyme glycerol-3-phosphate dehydrogenase [NAD(+)] to synthesize sn-glycerol 3-phosphate. Second, the mitochondrial outer membrane enzyme glycerol-3-phosphate acyltransferase esterifies an acyl-group to the sn-1 position of sn-glycerol 3-phosphate to form 1-acyl-sn-glycerol 3-phosphate (lysophosphatidic acid or LPA). The next three steps are localized to the endoplasmic reticulum membrane. The enzyme 1-acyl-sn-glycerol-3-phosphate acyltransferase converts LPA into phosphatidic acid (1,2-diacyl-sn-glycerol 3-phosphate) by esterifying an acyl-group to the sn-2 position of the glycerol backbone. Next, magnesium-dependent phosphatidate phosphatase catalyzes the conversion of phosphatidic acid into diacylglycerol. Last, the enzyme diacylglycerol O-acyltransferase synthesizes triacylglycerol from diacylglycerol and a fatty acyl-CoA.

## Reactions
1. NADH + Dihydroxyacetone phosphate + Hydrogen Ion => NAD + Glycerol 3-phosphate; catalyst: Glycerol-3-phosphate dehydrogenase [NAD(+)], cytoplasmic (GPD1)
2. Eicosadienoyl-CoA + Glycerol 3-phosphate => Coenzyme A + LPA(20:2(11Z,14Z)/0:0); catalyst: Dihydroxyacetone phosphate acyltransferase (GNPAT)
3. Transport: LPA(20:2(11Z,14Z)/0:0) [Mitochondrial Outer Membrane] => LPA(20:2(11Z,14Z)/0:0) [Endoplasmic Reticulum Membrane]
4. Osbondoyl-CoA + LPA(20:2(11Z,14Z)/0:0) => Coenzyme A + PA(20:2(11Z,14Z)/22:5(4Z,7Z,10Z,13Z,16Z)); catalyst: 1-acyl-sn-glycerol-3-phosphate acyltransferase alpha (AGPAT1)
5. Water + PA(20:2(11Z,14Z)/22:5(4Z,7Z,10Z,13Z,16Z)) => DG(20:2(11Z,14Z)/22:5(4Z,7Z,10Z,13Z,16Z)/0:0) + Phosphate; catalyst: Lipin 1 (LPIN1)
6. DG(20:2(11Z,14Z)/22:5(4Z,7Z,10Z,13Z,16Z)/0:0) + Docosahexaenoyl-CoA => Coenzyme A + TG(20:2(11Z,14Z)/22:5(4Z,7Z,10Z,13Z,16Z)/22:6(4Z,7Z,10Z,13Z,16Z,19Z)); catalyst: Diacylglycerol O-acyltransferase 1 (DGAT1)

## Linked pathways
Glycolysis via Dihydroxyacetone phosphate

## Proteins
Glycerol-3-phosphate dehydrogenase [NAD(+)], cytoplasmic (GPD1, Q5EA88); Dihydroxyacetone phosphate acyltransferase (GNPAT, A4IF87); Lipin 1 (LPIN1, E1BPE8); Diacylglycerol O-acyltransferase 1 (DGAT1, Q8MK44); 1-acyl-sn-glycerol-3-phosphate acyltransferase alpha (AGPAT1, Q95JH2)

## Metabolites
Coenzyme A; DG(20:2(11Z,14Z)/22:5(4Z,7Z,10Z,13Z,16Z)/0:0); Dihydroxyacetone phosphate; Docosahexaenoyl-CoA; Eicosadienoyl-CoA; Glycerol 3-phosphate; Hydrogen Ion; LPA(20:2(11Z,14Z)/0:0); NAD; NADH; Osbondoyl-CoA; PA(20:2(11Z,14Z)/22:5(4Z,7Z,10Z,13Z,16Z)); Phosphate; TG(20:2(11Z,14Z)/22:5(4Z,7Z,10Z,13Z,16Z)/22:6(4Z,7Z,10Z,13Z,16Z,19Z)); Water

## References
PMID 8944226